One subsystem of Model Exported from COBRA Toolbox (emilpaulitz/PCM), a genome-scale metabolic model of an organism or community that the file does not name: 9 reactions and 5 genes.

- H2O, water + Adenosine 5-triphosphate + Glutamine + 5-phosphoribosyl-formylglycinamide + 0.44804 prot_standard → Adenosine 5-diphosphate + Orthophosphate + Glutamate + H+, proton + 5-phosphoribosyl-N-formyl glycineamidine in the chloroplast. FGAM_L-glutamate amido-ligase (EC 6.3.5.3), no gene assigned.
- Diphosphate, Pyrophosphate + Glutamate + 5-phospho-beta-D-ribosylaminium + 0.00689183 prot_G00614 → H2O, water + Glutamine + 5-Phosphoribosyl 1-pyrophosphate in the chloroplast. 5-phosphoribosylamine:diphosphate phospho-alpha-D-ribosyltransferase (glutamate-amidating) (EC 2.4.2.14), encoded by ATAre_6_2G16630.
- H2O, water + Glutamine + 5-Phosphoribosyl 1-pyrophosphate + 0.00689183 prot_G00614 → Diphosphate, Pyrophosphate + Glutamate + 5-phospho-beta-D-ribosylaminium in the chloroplast. 5-phosphoribosylamine:diphosphate phospho-alpha-D-ribosyltransferase (glutamate-amidating) (reversible) (EC 2.4.2.14), encoded by ATAre_6_2G16630.
- Diphosphate, Pyrophosphate + Glutamate + 5-phospho-beta-D-ribosylaminium + 0.00679554 prot_G01080 → H2O, water + Glutamine + 5-Phosphoribosyl 1-pyrophosphate in the chloroplast. 5-phosphoribosylamine:diphosphate phospho-alpha-D-ribosyltransferase (glutamate-amidating) (EC 2.4.2.14), encoded by ATAre_6_4G41940.
- H2O, water + Glutamine + 5-Phosphoribosyl 1-pyrophosphate + 0.00679554 prot_G01080 → Diphosphate, Pyrophosphate + Glutamate + 5-phospho-beta-D-ribosylaminium in the chloroplast. 5-phosphoribosylamine:diphosphate phospho-alpha-D-ribosyltransferase (glutamate-amidating) (reversible) (EC 2.4.2.14), encoded by ATAre_6_4G41940.
- Diphosphate, Pyrophosphate + Glutamate + 5-phospho-beta-D-ribosylaminium + 0.00647596 prot_G01167 → H2O, water + Glutamine + 5-Phosphoribosyl 1-pyrophosphate in the chloroplast. 5-phosphoribosylamine:diphosphate phospho-alpha-D-ribosyltransferase (glutamate-amidating) (EC 2.4.2.14), encoded by ATAre_6_4G45910.
- H2O, water + Glutamine + 5-Phosphoribosyl 1-pyrophosphate + 0.00647596 prot_G01167 → Diphosphate, Pyrophosphate + Glutamate + 5-phospho-beta-D-ribosylaminium in the chloroplast. 5-phosphoribosylamine:diphosphate phospho-alpha-D-ribosyltransferase (glutamate-amidating) (reversible) (EC 2.4.2.14), encoded by ATAre_6_4G45910.
- Adenosine 5-triphosphate + Glycine + 5-phospho-beta-D-ribosylaminium + 1.86004 prot_G00173 → Adenosine 5-diphosphate + Orthophosphate + H+, proton + 5-phosphoribosylglycineamide in the chloroplast. PRAM_GAR lygase (EC 6.3.4.13), encoded by ATAre_6_1G18620.
- Adenosine 5-triphosphate + 5-phosphoribosyl-N-formyl glycineamidine + 2.39708 prot_G00704 → Adenosine 5-diphosphate + Orthophosphate + H+, proton + 5-Aminoimidazole ribonucleotide in the chloroplast. 2-Formamido-5-phospo-ribosyl acetamide cyclo-ligase (EC 6.3.3.1), encoded by ATAre_6_3G50160.

Subsystem: MetaCyc:5-aminoimidazole ribonucleotide biosynthesis I